Pathway: Biosynthesis of secondary metabolites - Geobacter anodireducens (part 2 of 2)
KEGG pathway gao01110
Organism: Geobacter anodireducens (Prokaryotes > Bacteria > Thermodesulfobacteriota > Geobacter)
Projected from a reference pathway through KEGG orthologs, so not all of it need apply to this organism.
Only part of this genome's gene assignments is listed here.

## Further reactions
Acetyl-CoA <=> Malonyl-CoA. ATP + Acetyl-CoA + HCO3- <=> ADP + Orthophosphate + Malonyl-CoA (R00742, EC 6.4.1.2). Catalysed by acetyl-CoA carboxylase, biotin carboxylase subunit: A2G06_06775; acetyl-CoA carboxylase carboxyl transferase subunit alpha: A2G06_09995; acetyl-CoA carboxylase carboxyl transferase subunit beta: A2G06_05655; acetyl-CoA carboxylase biotin carboxyl carrier protein: A2G06_06770.
Malonyl-CoA <=> Dodecanoyl-[acyl-carrier protein]. Malonyl-CoA + Acetyl-CoA <=> Dodecanoyl-[acyl-carrier protein] (R11671). Catalysed by 3-oxoacyl-[acyl-carrier protein] reductase: A2G06_02140, A2G06_08985; enoyl-[acyl-carrier protein] reductase I: A2G06_11715; [acyl-carrier-protein] S-malonyltransferase: A2G06_00925.
L-Aspartate <=> Oxaloacetate. L-Aspartate + 2-Oxoglutarate <=> Oxaloacetate + L-Glutamate (R00355, EC 2.6.1.1). Catalysed by aspartate aminotransferase: A2G06_10625; aspartate aminotransferase: A2G06_11490.
Pyruvate <=> Phosphoenolpyruvate. ATP + Pyruvate + H2O <=> AMP + Phosphoenolpyruvate + Orthophosphate (R00199, EC 2.7.9.2). Catalysed by pyruvate, water dikinase: A2G06_12750.
Pyruvate <=> Phosphoenolpyruvate. ATP + Pyruvate <=> ADP + Phosphoenolpyruvate (R00200, EC 2.7.1.40). Catalysed by pyruvate kinase: A2G06_00600.
Pyruvate <=> Acetyl-CoA. Pyruvate + CoA + NAD+ <=> Acetyl-CoA + CO2 + NADH + H+ (R00209, EC 1.2.1.104). Catalysed by pyruvate dehydrogenase E1 component subunit alpha: A2G06_04300; pyruvate dehydrogenase E1 component subunit beta: A2G06_04295, A2G06_05385; dihydrolipoyl dehydrogenase: A2G06_04580; pyruvate dehydrogenase E2 component (dihydrolipoyllysine-residue acetyltransferase): A2G06_04290, A2G06_05390.
Pyruvate <=> Acetyl-CoA. 2 Reduced ferredoxin + Acetyl-CoA + CO2 + 2 H+ <=> 2 Oxidized ferredoxin + Pyruvate + CoA (R01196, EC 1.2.7.1, 1.2.7.11). Catalysed by 2-oxoglutarate/2-oxoacid ferredoxin oxidoreductase subunit alpha: A2G06_07550; 2-oxoglutarate/2-oxoacid ferredoxin oxidoreductase subunit beta: A2G06_07555, A2G06_09645; pyruvate-ferredoxin/flavodoxin oxidoreductase: A2G06_15945.
Oxaloacetate <=> Phosphoenolpyruvate. GTP + Oxaloacetate <=> GDP + Phosphoenolpyruvate + CO2 (R00431, EC 4.1.1.32). Catalysed by phosphoenolpyruvate carboxykinase (GTP): A2G06_00340.
Oxaloacetate <=> Phosphoenolpyruvate. ITP + Oxaloacetate <=> IDP + Phosphoenolpyruvate + CO2 (R00726, EC 4.1.1.32). Catalysed by phosphoenolpyruvate carboxykinase (GTP): A2G06_00340.
4-Coumarate <=> 4-Hydroxystyrene. 4-Coumarate <=> 4-Hydroxystyrene + CO2 (R02952, EC 4.1.1.102). Catalysed by flavin prenyltransferase: A2G06_02040.
L-Tyrosine <=> 3-(4-Hydroxyphenyl)pyruvate. L-Tyrosine + 2-Oxoglutarate <=> 3-(4-Hydroxyphenyl)pyruvate + L-Glutamate (R00734, EC 2.6.1.1, 2.6.1.9). Catalysed by aspartate aminotransferase: A2G06_10625; histidinol-phosphate aminotransferase: A2G06_14580; aspartate aminotransferase: A2G06_11490.
Dimethylallyl diphosphate <=> tRNA containing 6-isopentenyladenosine. Dimethylallyl diphosphate + tRNA adenine <=> Diphosphate + tRNA containing 6-isopentenyladenosine (R01122, EC 2.5.1.75). Catalysed by tRNA dimethylallyltransferase: A2G06_06870.
Dimethylallyl diphosphate <=> 1-Hydroxy-2-methyl-2-butenyl 4-diphosphate. Dimethylallyl diphosphate + 2 Oxidized ferredoxin + H2O <=> 1-Hydroxy-2-methyl-2-butenyl 4-diphosphate + 2 Reduced ferredoxin + 2 H+ (R08210, EC 1.17.7.4). Catalysed by 4-hydroxy-3-methylbut-2-en-1-yl diphosphate reductase: A2G06_04545.
Chorismate <=> 3-[(1-Carboxyvinyl)oxy]benzoate. Chorismate <=> 3-[(1-Carboxyvinyl)oxy]benzoate + H2O (R10666, EC 4.2.1.151). Catalysed by chorismate dehydratase: A2G06_06785.
3-[(1-Carboxyvinyl)oxy]benzoate <=> 6-Amino-6-deoxyfutalosine. S-Adenosyl-L-methionine + 3-[(1-Carboxyvinyl)oxy]benzoate + H2O <=> 6-Amino-6-deoxyfutalosine + L-Methionine + HCO3- (R10667, EC 2.5.1.120). Catalysed by aminodeoxyfutalosine synthase: A2G06_02045.
Dehypoxanthine futalosine <=> Cyclic dehypoxanthine futalosine. Dehypoxanthine futalosine + S-Adenosyl-L-methionine <=> Cyclic dehypoxanthine futalosine + 5'-Deoxyadenosine + L-Methionine (R08588, EC 1.21.98.1). Catalysed by cyclic dehypoxanthinyl futalosine synthase: A2G06_02050.
Cyclic dehypoxanthine futalosine <=> 1,4-Dihydroxy-6-naphthoate. Cyclic dehypoxanthine futalosine <=> 1,4-Dihydroxy-6-naphthoate + Glycerone (R08589, EC 4.1.99.29). Catalysed by 5,8-dihydroxy-2-naphthoate synthase: A2G06_02100.
Menaquinone <=> Menaquinol. Menaquinone + H+ + NADH <=> Menaquinol + NAD+ (R02964, EC 1.6.5.2). Catalysed by NAD(P)H dehydrogenase (quinone): A2G06_10800, A2G06_12690.
6-Amino-6-deoxyfutalosine <=> Futalosine. 6-Amino-6-deoxyfutalosine + H2O <=> Futalosine + Ammonia (R10695, EC 3.5.4.40). Catalysed by aminodeoxyfutalosine deaminase: A2G06_08495.
Futalosine <=> Dehypoxanthine futalosine. Futalosine + H2O <=> Dehypoxanthine futalosine + Hypoxanthine (R08587, EC 3.2.2.26). Catalysed by futalosine hydrolase: A2G06_02095.
Phylloquinol <=> Phylloquinone. Phylloquinone + NADH + H+ <=> Phylloquinol + NAD+ (R03816, EC 1.6.5.2). Catalysed by NAD(P)H dehydrogenase (quinone): A2G06_10800, A2G06_12690.
2-Oxoglutarate <=> Succinyl-CoA. 2 Reduced ferredoxin + Succinyl-CoA + CO2 + 2 H+ <=> 2 Oxidized ferredoxin + 2-Oxoglutarate + CoA (R01197, EC 1.2.7.11, 1.2.7.3). Catalysed by 2-oxoglutarate/2-oxoacid ferredoxin oxidoreductase subunit alpha: A2G06_07550; 2-oxoglutarate/2-oxoacid ferredoxin oxidoreductase subunit beta: A2G06_07555, A2G06_09645; 2-oxoglutarate ferredoxin oxidoreductase subunit delta: A2G06_07545, A2G06_09655; 2-oxoglutarate ferredoxin oxidoreductase subunit gamma: A2G06_07560, A2G06_09640.
2-Oxoglutarate <=> Succinyl-CoA. 2-Oxoglutarate + CoA + NAD+ <=> Succinyl-CoA + CO2 + NADH + H+ (R08549, EC 1.2.1.105). Catalysed by 2-oxoglutarate dehydrogenase E1 component: sucA (A2G06_05305); dihydrolipoyl dehydrogenase: A2G06_04580; 2-oxoglutarate dehydrogenase E2 component (dihydrolipoamide succinyltransferase): A2G06_05310.
L-Glutamate <=> L-Glutamyl 5-phosphate. ATP + L-Glutamate <=> ADP + L-Glutamyl 5-phosphate (R00239, EC 2.7.2.11). Catalysed by glutamate 5-kinase: A2G06_15135.
L-Glutamate <=> N-Acetyl-L-glutamate. Acetyl-CoA + L-Glutamate <=> CoA + N-Acetyl-L-glutamate (R00259, EC 2.3.1.1). Catalysed by amino-acid N-acetyltransferase: A2G06_06580; glutamate N-acetyltransferase / amino-acid N-acetyltransferase: A2G06_06630.
Uroporphyrinogen I <=> Coproporphyrinogen I. Uroporphyrinogen I <=> Coproporphyrinogen I + 4 CO2 (R04972, EC 4.1.1.37). Catalysed by uroporphyrinogen decarboxylase: A2G06_16315.
13(1)-Oxo-magnesium-protoporphyrin IX 13-monomethyl ester <=> Divinylprotochlorophyllide. 13(1)-Oxo-magnesium-protoporphyrin IX 13-monomethyl ester + S-Adenosyl-L-methionine <=> Divinylprotochlorophyllide + 5'-Deoxyadenosine + L-Methionine (R06270, EC 1.21.98.3). Catalysed by anaerobic magnesium-protoporphyrin IX monomethyl ester cyclase: A2G06_13605.
13(1)-Hydroxy-magnesium-protoporphyrin IX 13-monomethyl ester <=> 13(1)-Oxo-magnesium-protoporphyrin IX 13-monomethyl ester. 13(1)-Hydroxy-magnesium-protoporphyrin IX 13-monomethyl ester + S-Adenosyl-L-methionine <=> 13(1)-Oxo-magnesium-protoporphyrin IX 13-monomethyl ester + 5'-Deoxyadenosine + L-Methionine (R06269, EC 1.21.98.3). Catalysed by anaerobic magnesium-protoporphyrin IX monomethyl ester cyclase: A2G06_13605.
Magnesium protoporphyrin monomethyl ester <=> 13(1)-Hydroxy-magnesium-protoporphyrin IX 13-monomethyl ester. Magnesium protoporphyrin monomethyl ester + S-Adenosyl-L-methionine + H2O <=> 13(1)-Hydroxy-magnesium-protoporphyrin IX 13-monomethyl ester + 5'-Deoxyadenosine + L-Methionine (R06268, EC 1.21.98.3). Catalysed by anaerobic magnesium-protoporphyrin IX monomethyl ester cyclase: A2G06_13605.
3-Phospho-D-glycerate <=> 3-Phospho-D-glyceroyl phosphate. ATP + 3-Phospho-D-glycerate <=> ADP + 3-Phospho-D-glyceroyl phosphate (R01512, EC 2.7.2.3). Catalysed by phosphoglycerate kinase: pgk (A2G06_08885).
3-Phospho-D-glycerate <=> 3-Phosphonooxypyruvate. 3-Phospho-D-glycerate + NAD+ <=> 3-Phosphonooxypyruvate + NADH + H+ (R01513, EC 1.1.1.95). Catalysed by D-3-phosphoglycerate dehydrogenase / 2-oxoglutarate reductase: A2G06_07615, A2G06_10835.
L-Cystathionine <=> L-Homocysteine. L-Cystathionine + H2O <=> L-Homocysteine + Ammonia + Pyruvate (R01286, EC 4.4.1.13). Catalysed by cysteine-S-conjugate beta-lyase: A2G06_11965.
L-Homocysteine <=> L-Methionine. 5-Methyltetrahydrofolate + L-Homocysteine <=> Tetrahydrofolate + L-Methionine (R00946, EC 2.1.1.13). Catalysed by 5-methyltetrahydrofolate--homocysteine methyltransferase: A2G06_13775; methionine synthase / methylenetetrahydrofolate reductase (NADH): A2G06_13980.
2-(2'-Methylthio)ethylmalic acid <=> 3-(2'-Methylthio)ethylmalic acid (R08620, EC 4.2.1.170). Catalysed by 3-isopropylmalate/(R)-2-methylmalate dehydratase large subunit: A2G06_07340.
2-Oxo-5-methylthiopentanoic acid <=> Homomethionine. 2-Oxo-5-methylthiopentanoic acid + L-Amino acid <=> Homomethionine + 2-Oxo acid (R08622, EC 2.6.1.-). Catalysed by branched-chain amino acid aminotransferase: A2G06_03430.
2-Phospho-D-glycerate <=> Phosphoenolpyruvate. 2-Phospho-D-glycerate <=> Phosphoenolpyruvate + H2O (R00658, EC 4.2.1.11). Catalysed by enolase 1/2/3: eno (A2G06_05915).
2-Phospho-D-glycerate <=> 3-Phospho-D-glycerate (R01518, EC 5.4.2.11, 5.4.2.12). Catalysed by 2,3-bisphosphoglycerate-dependent phosphoglycerate mutase: gpmA (A2G06_08940); 2,3-bisphosphoglycerate-independent phosphoglycerate mutase: A2G06_07810.
Ammonia <=> L-Glutamine. L-Glutamine + H2O <=> L-Glutamate + Ammonia (R00256, EC 3.5.1.2, 6.3.5.5). Catalysed by carbamoyl-phosphate synthase large subunit: carB; carbamoyl-phosphate synthase small subunit: A2G06_10530; phosphoribosylformylglycinamidine synthase subunit PurQ / glutaminase: A2G06_08850.
L-Proline <=> (S)-1-Pyrroline-5-carboxylate. L-Proline + NAD+ <=> (S)-1-Pyrroline-5-carboxylate + NADH + H+ (R01248, EC 1.5.1.2). Catalysed by pyrroline-5-carboxylate reductase: A2G06_04935.
L-Proline <=> (S)-1-Pyrroline-5-carboxylate. L-Proline + NADP+ <=> (S)-1-Pyrroline-5-carboxylate + NADPH + H+ (R01251, EC 1.5.1.2). Catalysed by pyrroline-5-carboxylate reductase: A2G06_04935.
CDP-diacylglycerol <=> Phosphatidylserine. CDP-diacylglycerol + L-Serine <=> CMP + Phosphatidylserine (R01800, EC 2.7.8.8). Catalysed by CDP-diacylglycerol---serine O-phosphatidyltransferase: A2G06_07320.
Phosphatidylserine <=> Phosphatidylethanolamine. Phosphatidylserine <=> Phosphatidylethanolamine + CO2 (R02055, EC 4.1.1.65). Catalysed by phosphatidylserine decarboxylase: A2G06_07315.
Phosphatidate <=> CDP-diacylglycerol. CTP + Phosphatidate <=> Diphosphate + CDP-diacylglycerol (R01799, EC 2.7.7.41). Catalysed by phosphatidate cytidylyltransferase: A2G06_07275.
1,2-Diacyl-sn-glycerol <=> Phosphatidate. ATP + 1,2-Diacyl-sn-glycerol <=> ADP + Phosphatidate (R02240, EC 2.7.1.107). Catalysed by diacylglycerol kinase (ATP): A2G06_05930.
ADP <=> ATP. ATP + NDP <=> ADP + Nucleoside triphosphate (R00331, EC 2.7.4.6). Catalysed by nucleoside-diphosphate kinase: A2G06_11245.
L-Glutamate 5-semialdehyde <=> L-Glutamyl 5-phosphate. L-Glutamate 5-semialdehyde + Orthophosphate + NADP+ <=> L-Glutamyl 5-phosphate + NADPH + H+ (R03313, EC 1.2.1.41). Catalysed by glutamate-5-semialdehyde dehydrogenase: proA (A2G06_15130).
N-Acetyl-L-glutamate 5-semialdehyde <=> N-Acetyl-L-glutamate 5-phosphate. N-Acetyl-L-glutamate 5-semialdehyde + Orthophosphate + NADP+ <=> N-Acetyl-L-glutamate 5-phosphate + NADPH + H+ (R03443, EC 1.2.1.38). Catalysed by N-acetyl-gamma-glutamyl-phosphate reductase: argC (A2G06_13565).
S-Adenosylmethioninamine + Putrescine <=> Spermidine. S-Adenosylmethioninamine + Putrescine <=> 5'-Methylthioadenosine + Spermidine (R01920, EC 2.5.1.16). Catalysed by spermidine synthase: A2G06_05085.
sn-Glycerol 3-phosphate <=> Glycerone phosphate. sn-Glycerol 3-phosphate + NAD+ <=> Glycerone phosphate + NADH + H+ (R00842, EC 1.1.1.94). Catalysed by glycerol-3-phosphate dehydrogenase (NAD(P)+): gpsA (A2G06_00035).
sn-Glycerol 3-phosphate <=> Glycerone phosphate. sn-Glycerol 3-phosphate + NADP+ <=> Glycerone phosphate + NADPH + H+ (R00844, EC 1.1.1.94). Catalysed by glycerol-3-phosphate dehydrogenase (NAD(P)+): gpsA.
sn-Glycerol 3-phosphate <=> Glycerone phosphate. sn-Glycerol 3-phosphate + FAD <=> Glycerone phosphate + FADH2 (R00848, EC 1.1.5.3). Catalysed by glycerol-3-phosphate dehydrogenase: A2G06_03895.
sn-Glycerol 3-phosphate <=> 1-Acyl-sn-glycerol 3-phosphate. Acyl phosphate + sn-Glycerol 3-phosphate <=> 1-Acyl-sn-glycerol 3-phosphate + Orthophosphate (R12241, EC 2.3.1.275). Catalysed by acyl phosphate:glycerol-3-phosphate acyltransferase: A2G06_02715.
D-Ribulose 5-phosphate <=> D-Xylulose 5-phosphate (R01529, EC 5.1.3.1). Catalysed by ribulose-phosphate 3-epimerase: A2G06_00395.
2-Polyprenyl-6-methoxy-1,4-benzoquinone <=> 2-Polyprenyl-3-methyl-6-methoxy-1,4-benzoquinone. 2-Polyprenyl-6-methoxy-1,4-benzoquinone + S-Adenosyl-L-methionine <=> 2-Polyprenyl-3-methyl-6-methoxy-1,4-benzoquinone + S-Adenosyl-L-homocysteine (R08774). Catalysed by demethylmenaquinone methyltransferase / 2-methoxy-6-polyprenyl-1,4-benzoquinol methylase: A2G06_12320.
D-Fructose 6-phosphate <=> D-Fructose 1,6-bisphosphate. ATP + D-Fructose 6-phosphate <=> ADP + D-Fructose 1,6-bisphosphate (R00756, EC 2.7.1.11). Catalysed by 6-phosphofructokinase 1: A2G06_06540; ATP-dependent phosphofructokinase / diphosphate-dependent phosphofructokinase: A2G06_08520.
D-Fructose 1,6-bisphosphate <=> Glycerone phosphate + D-Glyceraldehyde 3-phosphate (R01068, EC 4.1.2.13). Catalysed by fructose-bisphosphate aldolase, class II: A2G06_10610, A2G06_10860.
D-Glyceraldehyde 3-phosphate <=> Glycerone phosphate (R01015, EC 5.3.1.1). Catalysed by triosephosphate isomerase (TIM): tpiA (A2G06_08890).
D-Glyceraldehyde 3-phosphate <=> 3-Phospho-D-glyceroyl phosphate. D-Glyceraldehyde 3-phosphate + Orthophosphate + NAD+ <=> 3-Phospho-D-glyceroyl phosphate + NADH + H+ (R01061, EC 1.2.1.12). Catalysed by glyceraldehyde 3-phosphate dehydrogenase (phosphorylating): A2G06_08880.
D-Glyceraldehyde 3-phosphate + D-Fructose 6-phosphate <=> D-Erythrose 4-phosphate + D-Xylulose 5-phosphate. D-Fructose 6-phosphate + D-Glyceraldehyde 3-phosphate <=> D-Erythrose 4-phosphate + D-Xylulose 5-phosphate (R01067, EC 2.2.1.1). Catalysed by transketolase: A2G06_13760, A2G06_13765, A2G06_16175.
D-Glyceraldehyde 3-phosphate + Sedoheptulose 7-phosphate <=> D-Xylulose 5-phosphate + D-Ribose 5-phosphate. Sedoheptulose 7-phosphate + D-Glyceraldehyde 3-phosphate <=> D-Ribose 5-phosphate + D-Xylulose 5-phosphate (R01641, EC 2.2.1.1). Catalysed by transketolase: A2G06_13760, A2G06_13765, A2G06_16175.
D-Ribose 5-phosphate <=> D-Ribulose 5-phosphate (R01056, EC 5.3.1.6). Catalysed by ribose 5-phosphate isomerase B: A2G06_08970.
D-Glyceraldehyde 3-phosphate + Sedoheptulose 7-phosphate <=> D-Erythrose 4-phosphate + D-Fructose 6-phosphate. Sedoheptulose 7-phosphate + D-Glyceraldehyde 3-phosphate <=> D-Erythrose 4-phosphate + D-Fructose 6-phosphate (R08575, EC 2.2.1.2). Catalysed by transaldolase: A2G06_13995.
D-Fructose 6-phosphate <=> D-Fructose 1,6-bisphosphate. D-Fructose 1,6-bisphosphate + H2O <=> D-Fructose 6-phosphate + Orthophosphate (R00762, EC 3.1.3.11). Catalysed by fructose-1,6-bisphosphatase I: A2G06_08775.
D-Fructose 6-phosphate <=> D-Fructose 1,6-bisphosphate. Diphosphate + D-Fructose 6-phosphate <=> Orthophosphate + D-Fructose 1,6-bisphosphate (R00764, EC 2.7.1.90). Catalysed by ATP-dependent phosphofructokinase / diphosphate-dependent phosphofructokinase: A2G06_08520.
2-Oxoadipate <=> Glutaryl-CoA. 2-Oxoadipate + CoA + NAD+ <=> Glutaryl-CoA + CO2 + NADH + H+ (R01933, EC 1.2.1.-). Catalysed by dihydrolipoyl dehydrogenase: A2G06_04580; 2-oxoglutarate dehydrogenase E2 component (dihydrolipoamide succinyltransferase): A2G06_05310.
Indole <=> L-Tryptophan. L-Serine + Indole <=> L-Tryptophan + H2O (R00674, EC 4.2.1.20). Catalysed by tryptophan synthase alpha chain: A2G06_05650; tryptophan synthase beta chain: A2G06_05630; tryptophan synthase beta chain: A2G06_05615.
Agmatine <=> N1-[(S)-3-amino-3-carboxypropyl]agmatine. N1-[(S)-3-amino-3-carboxypropyl]agmatine + NADP+ + H2O <=> Agmatine + L-Aspartate 4-semialdehyde + NADPH + H+ (R13291, EC 1.5.1.55). Catalysed by carboxyaminopropylagmatine dehydrogenase: A2G06_04945.
Isocitrate <=> Oxalosuccinate. Isocitrate + NADP+ <=> Oxalosuccinate + NADPH + H+ (R01899, EC 1.1.1.42). Catalysed by isocitrate dehydrogenase: A2G06_02520.
Oxalosuccinate <=> 2-Oxoglutarate. Oxalosuccinate <=> 2-Oxoglutarate + CO2 (R00268, EC 1.1.1.42). Catalysed by isocitrate dehydrogenase: A2G06_02520.
alpha-D-Glucose 6-phosphate <=> beta-D-Glucose 6-phosphate (R02739, EC 5.3.1.9). Catalysed by glucose-6-phosphate isomerase: pgi (A2G06_10370).
alpha-D-Glucose 6-phosphate <=> beta-D-Fructose 6-phosphate (R02740, EC 5.3.1.9). Catalysed by glucose-6-phosphate isomerase: pgi.
alpha-D-Glucose 6-phosphate <=> D-Fructose 6-phosphate (R13199, EC 5.3.1.9). Catalysed by glucose-6-phosphate isomerase: pgi.
D-Glucose 6-phosphate <=> D-Glucose. ATP + D-Glucose <=> ADP + D-Glucose 6-phosphate (R00299, EC 2.7.1.2). Catalysed by glucokinase: A2G06_08525.
D-Glucose 6-phosphate <=> D-Fructose 6-phosphate (R00771, EC 5.3.1.9). Catalysed by glucose-6-phosphate isomerase: pgi.
1D-myo-Inositol 3-phosphate <=> myo-Inositol. 1D-myo-Inositol 3-phosphate + H2O <=> myo-Inositol + Orthophosphate (R01187, EC 3.1.3.25). Catalysed by myo-inositol-1(or 4)-monophosphatase: A2G06_11980.
Starch <=> D-Glucose 1-phosphate. Starch + Orthophosphate <=> Amylose + D-Glucose 1-phosphate (R02111, EC 2.4.1.1). Catalysed by glycogen phosphorylase: A2G06_06550; 4-alpha-glucanotransferase: A2G06_10900.
Starch <=> Maltose + Dextrin. Starch <=> Dextrin + Maltose (R02112, EC 3.2.1.1). Catalysed by maltose alpha-D-glucosyltransferase / alpha-amylase: A2G06_05695.
Maltodextrin <=> Maltose. Maltodextrin + H2O <=> Maltose (R11262, EC 3.2.1.1). Catalysed by maltose alpha-D-glucosyltransferase / alpha-amylase: A2G06_05695.
L-Homoserine <=> O-Succinyl-L-homoserine. Succinyl-CoA + L-Homoserine <=> CoA + O-Succinyl-L-homoserine (R01777, EC 2.3.1.46). Catalysed by homoserine O-acetyltransferase/O-succinyltransferase: metX (A2G06_05235).
Succinate <=> Succinyl-CoA. ATP + Succinate + CoA <=> ADP + Orthophosphate + Succinyl-CoA (R00405, EC 6.2.1.5). Catalysed by succinyl-CoA synthetase alpha subunit: A2G06_11500; succinyl-CoA synthetase beta subunit: sucC (A2G06_11505).
Succinate <=> Fumarate. Quinone + Succinate <=> Hydroquinone + Fumarate (R02164, EC 1.3.5.1). Catalysed by succinate dehydrogenase flavoprotein subunit: sdhA (A2G06_10925); succinate dehydrogenase iron-sulfur subunit: A2G06_10920; succinate dehydrogenase cytochrome b subunit: A2G06_10930.
L-Threonine <=> Glycine. L-Threonine <=> Glycine + Acetaldehyde (R00751, EC 4.1.2.48). Catalysed by threonine aldolase: A2G06_00230, A2G06_14890.
Aminofructose 6-phosphate <=> Iminoerythrose 4-phosphate. Aminofructose 6-phosphate + D-Ribose 5-phosphate <=> Iminoerythrose 4-phosphate + Sedoheptulose 7-phosphate (R06590, EC 2.2.1.1). Catalysed by transketolase: A2G06_13760, A2G06_13765, A2G06_16175.
AMP <=> ADP. ATP + AMP <=> 2 ADP (R00127, EC 2.7.4.3). Catalysed by adenylate kinase: A2G06_13350.
IMP <=> 1-(5'-Phosphoribosyl)-5-formamido-4-imidazolecarboxamide. IMP + H2O <=> 1-(5'-Phosphoribosyl)-5-formamido-4-imidazolecarboxamide (R01127, EC 3.5.4.10). Catalysed by phosphoribosylaminoimidazolecarboxamide formyltransferase / IMP cyclohydrolase: purH (A2G06_03185).
IMP <=> Xanthosine 5'-phosphate. IMP + NAD+ + H2O <=> Xanthosine 5'-phosphate + NADH + H+ (R01130, EC 1.1.1.205). Catalysed by IMP dehydrogenase: A2G06_06320.
Xanthosine 5'-phosphate <=> Xanthine. Xanthosine 5'-phosphate + Diphosphate <=> Xanthine + 5-Phospho-alpha-D-ribose 1-diphosphate (R02142, EC 2.4.2.8). Catalysed by hypoxanthine phosphoribosyltransferase: A2G06_11670.
Xanthosine 5'-phosphate <=> Xanthosine. Xanthosine 5'-phosphate + H2O <=> Xanthosine + Orthophosphate (R02719, EC 3.1.3.5). Catalysed by 5'-nucleotidase: A2G06_01165; 5'/3'-nucleotidase: A2G06_09370.
Xanthosine <=> Xanthine. Xanthosine + Orthophosphate <=> Xanthine + alpha-D-Ribose 1-phosphate (R02297, EC 2.4.2.1). Catalysed by purine/pyrimidine-nucleoside phosphorylase: A2G06_10290.
Sulfate <=> Adenylyl sulfate. ATP + Sulfate <=> Diphosphate + Adenylyl sulfate (R00529, EC 2.7.7.4). Catalysed by sulfate adenylyltransferase subunit 1: A2G06_08380; sulfate adenylyltransferase subunit 2: A2G06_08385.
L-Asparagine <=> L-Aspartate. ATP + L-Aspartate + L-Glutamine + H2O <=> AMP + Diphosphate + L-Asparagine + L-Glutamate (R00578, EC 6.3.5.4). Catalysed by asparagine synthase (glutamine-hydrolysing): A2G06_07095.
Ethanol <=> Acetaldehyde. Ethanol + NAD+ <=> Acetaldehyde + NADH + H+ (R00754, EC 1.1.1.1). Catalysed by alcohol dehydrogenase, propanol-preferring: A2G06_03015.
5-Phosphoribosylamine <=> 5-Phospho-alpha-D-ribose 1-diphosphate. 5-Phosphoribosylamine + Diphosphate + L-Glutamate <=> L-Glutamine + 5-Phospho-alpha-D-ribose 1-diphosphate + H2O (R01072, EC 2.4.2.14). Catalysed by amidophosphoribosyltransferase: A2G06_08845.
L-Leucine <=> 4-Methyl-2-oxopentanoate. L-Leucine + 2-Oxoglutarate <=> 4-Methyl-2-oxopentanoate + L-Glutamate (R01090, EC 2.6.1.42). Catalysed by branched-chain amino acid aminotransferase: A2G06_03430.
Butanoyl-CoA <=> Crotonoyl-CoA. Butanoyl-CoA + FAD <=> FADH2 + Crotonoyl-CoA (R01175, EC 1.3.8.1). Catalysed by butyryl-CoA dehydrogenase: A2G06_13070.
beta-D-Glucose <=> beta-D-Glucose 6-phosphate. ATP + beta-D-Glucose <=> ADP + beta-D-Glucose 6-phosphate (R01600, EC 2.7.1.2). Catalysed by glucokinase: A2G06_08525.
Apo-[acyl-carrier protein] <=> Acyl-carrier protein. CoA + Apo-[acyl-carrier protein] <=> Adenosine 3',5'-bisphosphate + Acyl-carrier protein (R01625, EC 2.7.8.7). Catalysed by holo-[acyl-carrier protein] synthase: acpS (A2G06_07895).
alpha-D-Glucose <=> alpha-D-Glucose 6-phosphate. ATP + alpha-D-Glucose <=> ADP + alpha-D-Glucose 6-phosphate (R01786, EC 2.7.1.2). Catalysed by glucokinase: A2G06_08525.
N-Acetylornithine <=> N-Acetyl-L-glutamate 5-semialdehyde. N-Acetylornithine + 2-Oxoglutarate <=> N-Acetyl-L-glutamate 5-semialdehyde + L-Glutamate (R02283, EC 2.6.1.11). Catalysed by acetylornithine/N-succinyldiaminopimelate aminotransferase: A2G06_15680.
(S)-3-Hydroxybutanoyl-CoA <=> Crotonoyl-CoA. (S)-3-Hydroxybutanoyl-CoA <=> Crotonoyl-CoA + H2O (R03026, EC 4.2.1.150). Catalysed by short-chain-enoyl-CoA hydratase: A2G06_13075.
(S)-2-Methylbutanoyl-CoA <=> 2-Methylbut-2-enoyl-CoA. (S)-2-Methylbutanoyl-CoA + Acceptor <=> 2-Methylbut-2-enoyl-CoA + Reduced acceptor (R03172, EC 1.3.8.1). Catalysed by butyryl-CoA dehydrogenase: A2G06_13070.
5-Phosphoribosylamine <=> 5'-Phosphoribosylglycinamide. ATP + 5-Phosphoribosylamine + Glycine <=> ADP + Orthophosphate + 5'-Phosphoribosylglycinamide (R04144, EC 6.3.4.13). Catalysed by phosphoribosylamine---glycine ligase: A2G06_03190.
5'-Phosphoribosylglycinamide <=> 5'-Phosphoribosyl-N-formylglycinamide. 10-Formyltetrahydrofolate + 5'-Phosphoribosylglycinamide <=> Tetrahydrofolate + 5'-Phosphoribosyl-N-formylglycinamide (R04325, EC 2.1.2.2). Catalysed by phosphoribosylglycinamide formyltransferase 1: A2G06_08155.
5'-Phosphoribosyl-N-formylglycinamide <=> 2-(Formamido)-N1-(5'-phosphoribosyl)acetamidine. ATP + 5'-Phosphoribosyl-N-formylglycinamide + L-Glutamine + H2O <=> ADP + Orthophosphate + 2-(Formamido)-N1-(5'-phosphoribosyl)acetamidine + L-Glutamate (R04463, EC 6.3.5.3). Catalysed by phosphoribosylformylglycinamidine synthase subunit PurQ / glutaminase: A2G06_08850; phosphoribosylformylglycinamidine synthase subunit PurSL: A2G06_08855.
2-(Formamido)-N1-(5'-phosphoribosyl)acetamidine <=> Aminoimidazole ribotide. ATP + 2-(Formamido)-N1-(5'-phosphoribosyl)acetamidine <=> ADP + Orthophosphate + Aminoimidazole ribotide (R04208, EC 6.3.3.1). Catalysed by phosphoribosylformylglycinamidine cyclo-ligase: A2G06_08160.
5-Carboxyamino-1-(5-phospho-D-ribosyl)imidazole <=> 1-(5-Phospho-D-ribosyl)-5-amino-4-imidazolecarboxylate (R07405, EC 5.4.99.18). Catalysed by 5-(carboxyamino)imidazole ribonucleotide mutase: A2G06_05820.
1-(5-Phospho-D-ribosyl)-5-amino-4-imidazolecarboxylate <=> 1-(5'-Phosphoribosyl)-5-amino-4-(N-succinocarboxamide)-imidazole. ATP + 1-(5-Phospho-D-ribosyl)-5-amino-4-imidazolecarboxylate + L-Aspartate <=> ADP + Orthophosphate + 1-(5'-Phosphoribosyl)-5-amino-4-(N-succinocarboxamide)-imidazole (R04591, EC 6.3.2.6). Catalysed by phosphoribosylaminoimidazole-succinocarboxamide synthase: A2G06_06425.
1-(5'-Phosphoribosyl)-5-amino-4-(N-succinocarboxamide)-imidazole <=> 1-(5'-Phosphoribosyl)-5-amino-4-imidazolecarboxamide. 1-(5'-Phosphoribosyl)-5-amino-4-(N-succinocarboxamide)-imidazole <=> Fumarate + 1-(5'-Phosphoribosyl)-5-amino-4-imidazolecarboxamide (R04559, EC 4.3.2.2). Catalysed by adenylosuccinate lyase: A2G06_08865.
1-(5'-Phosphoribosyl)-5-amino-4-imidazolecarboxamide <=> 1-(5'-Phosphoribosyl)-5-formamido-4-imidazolecarboxamide. 10-Formyltetrahydrofolate + 1-(5'-Phosphoribosyl)-5-amino-4-imidazolecarboxamide <=> Tetrahydrofolate + 1-(5'-Phosphoribosyl)-5-formamido-4-imidazolecarboxamide (R04560, EC 2.1.2.3). Catalysed by phosphoribosylaminoimidazolecarboxamide formyltransferase / IMP cyclohydrolase: purH.
2-Octaprenyl-6-methoxy-1,4-benzoquinone <=> 2-Octaprenyl-3-methyl-6-methoxy-1,4-benzoquinone. 2-Octaprenyl-6-methoxy-1,4-benzoquinone + S-Adenosyl-L-methionine <=> 2-Octaprenyl-3-methyl-6-methoxy-1,4-benzoquinone + S-Adenosyl-L-homocysteine (R04990). Catalysed by demethylmenaquinone methyltransferase / 2-methoxy-6-polyprenyl-1,4-benzoquinol methylase: A2G06_12320.
Diplopterol <=> Squalene. Squalene + H2O <=> Diplopterol (R07323, EC 4.2.1.129). Catalysed by squalene-hopene/tetraprenyl-beta-curcumene cyclase: A2G06_14395.
UDP-glucose <=> D-Glucose 1-phosphate. UTP + D-Glucose 1-phosphate <=> Diphosphate + UDP-glucose (R00289, EC 2.7.7.9). Catalysed by UTP--glucose-1-phosphate uridylyltransferase: A2G06_12360.
alpha,alpha'-Trehalose 6-phosphate <=> alpha,alpha-Trehalose. alpha,alpha'-Trehalose 6-phosphate + H2O <=> alpha,alpha-Trehalose + Orthophosphate (R02778, EC 3.1.3.12). Catalysed by trehalose 6-phosphate phosphatase: A2G06_05775.
Enzyme N6-(dihydrolipoyl)lysine + NAD+ <=> Enzyme N6-(lipoyl)lysine + NADH + H+ (R07618, EC 1.8.1.4). Catalysed by dihydrolipoyl dehydrogenase: A2G06_04580.

## Other genes on the map
A2G06_11630: acyltransferase [K12251; EC 3.5.1.53]

## Modules complete in this genome
Lysine biosynthesis, DAP aminotransferase pathway, aspartate => lysine (M00527)
Valine/isoleucine biosynthesis, pyruvate => valine / 2-oxobutanoate => isoleucine (M00019)
